1392476.3 (emmamglass/PATHGENN), a genome-scale metabolic model of Staphylococcus aureus subsp. aureus 6850: subsystems with one or two reactions
The model file names no subsystems; reactions are grouped by the subsystem or pathway that their identifiers have in BiGG, VMH, KEGG or MetaCyc, so a group may be only a fragment of its pathway.
Identifiers like suu:M013TW_1357 are KEGG genes, often of other species, which seem to stand in for this genome's matching genes.

superpathway of cytosolic glycolysis (plants), pyruvate dehydrogenase and TCA cycle
1. 2-Oxoglutarate dehydrogenase complex, EC 1.2.1.M9, 1.2.4.2, 1.8.1.4
   2-Oxoglutarate + NAD + CoA <=> Succinyl-CoA + NADH + CO2  (cytosol)
   Genes: suu:M013TW_1357 or suu:M013TW_1358 or suu:M013TW_1534 or sau:SA0946

Penicillin and cephalosporin biosynthesis
1. N-(5-Amino-5-Carboxypentanoyl)-L-Cysteinyl-D-Valine Synthase, EC 6.3.2.26
   L-Cysteine + L-Valine + L-2-Aminoadipate + H2O + 3 ATP => 3 PPi + 3 AMP + ACV + 6 H+  (cytosol)
   Genes: amyy:YIM_39185

Carbon fixation pathways in prokaryotes
1. Propanoyl-Coa:Nadp+ 2-Oxidoreductase, Nucleus, EC 1.3.1.-, 1.3.1.84
   Propionyl-CoA + NADP <=> Acrylyl-CoA + NADPH + H+  (cytosol)
   Genes: saue:RSAU_002208

superpathway of seleno-compound metabolism
1. O3-Acetyl-L-serine acetate-lyase (adding hydrogen sulfide), EC 2.5.1.47
   O-Acetyl-L-serine + Selenide <=> Selenocysteine + Acetate  (cytosol)
   Genes: sesp:BN6_39490 or ldl:LBU_1136 or sau:SA0471

ribose phosphorylation
1. D-Ribose Pyranase, EC 5.-.-.-, 5.4.99.-, 5.4.99.62
   Ribose <=> beta-D-Ribofuranose  (cytosol)
   Genes: saue:RSAU_000216

Butirosin and neomycin biosynthesis
1. FMN reductase, EC 1.5.1.-, 1.5.1.29, 1.5.1.38
   NADPH + FMN + H+ <=> NADP + FMNH2  (cytosol)
   Genes: suu:M013TW_0319 or saue:RSAU_000325 or ava:Ava_2443

Caprolactam degradation
1. epsilon-Caprolactone lactonohydrolase, EC 3.1.1.-, 3.1.1.17
   2-Oxepanone + H2O => 6-Hydroxyhexanoate + H+  (cytosol)
   Genes: lyg:C1N55_02070 or seq:SZO_15360 or lmoi:VV02_08280 or lmoi:VV02_16325 or brev:E7T10_04630
2. N-cyclohexylformamide hydro-lyase, EC 4.2.1.103
   N-Cyclohexylformamide + H+ <=> Cyclohexyl isocyanide + H2O  (cytosol)
   Genes: mlg:CWB41_14540 or pom:MED152_11524

citrate lyase activation
1. Atp:3'-Dephospho-Coa 5-Triphosphoribosyltransferase, EC 2.4.2.52, 2.7.8.25
   ATP + Dephospho-CoA <=> 2'-(5''-triphosphoribosyl)-3'-dephospho-CoA + Adenine  (cytosol)
   Genes: auh:AWM75_07060

Biosynthesis of unsaturated fatty acids
1. rxn07573, EC 1.1.1.-
   3-Oxostearoyl-CoA + NADPH + H+ <=> 3-Hydroxystearoyl-CoA + NADP  (cytosol)
   Genes: suu:M013TW_1222 or dte:Dester_1016 or sac:SACOL1245 or orh:Ornrh_2321

base-degraded thiamine salvage
1. 4-amino-5-aminomethyl-2-methylpyrimidine aminohydrolase, EC 3.5.99.2
   NH3 + Toxopyrimidine => (4-amino-2-methylpyrimidin-5-yl)methanaminium + H2O + H+  (cytosol)
   Genes: suu:M013TW_2052

glycerol degradation V
1. Phosphoenolpyruvate:glycerone phosphotransferase, EC 2.7.1.121
   Glycerone + Phosphoenolpyruvate => Pyruvate + Glycerone-phosphate  (cytosol)
   Genes: saue:RSAU_000628 or saue:RSAU_000627 or cai:Caci_1098 or saue:RSAU_000626 or cale:FDN13_06220

beta-alanine biosynthesis II
1. Propionate--Coa Ligase, EC 6.2.1.1, 6.2.1.17
   ATP + CoA + Propionate => PPi + AMP + H+ + Propionyl-CoA  (cytosol)
   Genes: sac:SACOL2624 or lok:Loa_02491 or saue:RSAU_001589

Lipopolysaccharide biosynthesis
1. Udp-2,3-Bis(3-Hydroxytetradecanoyl)Glucosamine:2,3-Bis-(3-Hydroxytetradecanoyl)-Alpha-D-Glucosaminyl-1-Phosphate 2,3-Bis(3-Hydroxytetradecanoyl)-Glucosaminyltransferase, EC 2.4.1.182
   UDP-2,3-bis(3-hydroxytetradecanoyl)glucosamine + Lipid X <=> Lipid A disaccharide + UDP  (cytosol)
   Genes: bacc:BRDCF_p905
2. CTP:3-deoxy-D-manno-octulosonate cytidylyltransferase, EC 2.7.7.38
   KDO + CTP => CMP-KDO + PPi + H+  (cytosol)
   Genes: lyj:FKV23_08795

pyruvate fermentation to acetate and lactate I
1. Pyruvate Dehydrogenase, EC 1.2.1.-, 1.2.1.M10, 1.2.4.1
   NAD + CoA + Pyruvate <=> NADH + CO2 + Acetyl-CoA  (cytosol)
   Genes: sar:SAR1069 or sau:SA0943-1 or suu:M013TW_1534 or sau:SA0946 or sau:SA0944

Lipoic acid metabolism
1. ATP:lipoate adenylyltransferase, EC 2.7.7.63
   (R)-Lipoic acid + ATP => PPi + Lipoyl-AMP  (cytosol)
   Genes: chy:CHY_0495 or elm:ELI_1701 or sam:MW0908 or suu:M013TW_0308
2. rxn07585, EC 2.7.7.63
   Lipoyl-AMP + Apoprotein <=> Protein N6-(lipoyl)lysine + AMP + 2 H+  (cytosol)
   Genes: chy:CHY_0495 or elm:ELI_1701 or sam:MW0908 or suu:M013TW_0308

Naphthalene degradation
1. Alcohol:Nad+ Oxidoreductase, EC 1.1.1.1
   (2-Naphthyl)methanol + NAD <=> 2-Naphthaldehyde + NADH + H+  (cytosol)
   Genes: reh:H16_B1699 or saue:RSAU_000102 or ene:ENT_01630 or sah:SaurJH1_0643
2. 1-Hydroxymethylnaphthalene:Nad+ Oxidoreductase, EC 1.1.1.1
   1-Naphthalenemethanol + NAD <=> 1-Naphthaldehyde + NADH + H+  (cytosol)
   Genes: reh:H16_B1699 or saue:RSAU_000102 or ene:ENT_01630 or sah:SaurJH1_0643

Retinol metabolism
1. Retinol Dehydrogenase, EC 1.1.1.1, 1.1.1.105
   Retinol + NAD <=> Retinal + NADH + H+  (cytosol)
   Genes: reh:H16_B1699 or ene:ENT_01630 or sah:SaurJH1_0643

molybdenum cofactor biosynthesis
1. ATP:molybdopterin adenylyltransferase, EC 2.7.7.75
   Molybdopterin + ATP <=> 5'-O-{[({[(5aR,8R,9aR)-2-amino-4-oxo-6-sulfanyl-7-sulfido-3,5,5a,8,9a,10-hexahydro-4H-pyrano[3,2-g]pteridin-8-yl]methoxy}phosphinato)oxy]phosphinato}adenosine + PPi  (cytosol)
   Genes: sam:MW2193
2. Adenylyl-Molybdopterin:Molybdate Molybdate Transferase (Amp-Forming), EC 2.10.1.1
   Molybdate + 5'-O-{[({[(5aR,8R,9aR)-2-amino-4-oxo-6-sulfanyl-7-sulfido-3,5,5a,8,9a,10-hexahydro-4H-pyrano[3,2-g]pteridin-8-yl]methoxy}phosphinato)oxy]phosphinato}adenosine + H+ <=> Mo-molybdopterin + H2O + AMP  (cytosol)
   Genes: aai:AARI_04680 or saue:RSAU_002107 or iva:Isova_2221

C5-Branched dibasic acid metabolism
1. Itaconate--CoA ligase (ADP-forming), EC 6.2.1.5
   Itaconate + ATP + CoA <=> Itaconyl-CoA + ADP + Phosphate  (cytosol)
   Genes: sau:SA1088 or saue:RSAU_001128

N-Glycan biosynthesis
1. Dolichyl-phosphate beta-glucosyltransferase, EC 2.4.1.117
   Dolichyl phosphate + UDP-glucose + H+ <=> Dolichyl beta-D-glucosyl phosphate + UDP  (cytosol)
   Genes: asoc:CB4_04185

Phenylpropanoid biosynthesis
1. S-Adenosyl-L-Methionine:Caffeoyl-Coa 3-O-Methyltransferase, EC 2.1.1.104
   5-Hydroxyferuloyl-CoA + S-Adenosyl-L-methionine <=> Sinapoyl-CoA + S-Adenosyl-homocysteine + H+  (cytosol)
   Genes: bce:BC4378
2. Beta-D-Glucosyl-2-Coumarinate Glucohydrolase, EC 3.2.1.21
   beta-D-Glucosyl-2-coumarinate + H2O <=> 2-Coumarinate + beta-D-Glucose  (cytosol)
   Genes: mfol:DXT68_14260

Aminoacyl-tRNA biosynthesis
1. Glu-Trna(Gln):L-Glutamine Amido-Ligase(Adp-Forming), EC 6.3.5.7
   Glu-tRNA(Gln) + H2O + ATP + L-Glutamine <=> Gln-tRNA(Gln) + ADP + Phosphate + L-Glutamate + H+  (cytosol)
   Genes: sau:SA1715 or sac:SACOL1961 or sau:SA1717
2. Asp-tRNA(Asn):L-glutamine amido-ligase (ADP-forming), EC 6.3.5.6
   Asn-tRNA(Asn) + ADP + Phosphate + L-Glutamate + 2 H+ <=> Asp-tRNA(Asn) + H2O + ATP + L-Glutamine  (cytosol)
   Genes: sau:SA1715 or sac:SACOL1961 or sau:SA1717

Polyketide sugar unit biosynthesis
1. S-Adenosyl-L-Methionine:Dtdp-3-Amino-3,4,6-Trideoxy-Alpha-D-Glucopyranose 3-N,N-Dimethyltransferase, EC 2.1.1.234
   dTDP-3-amino-3,4,6-trideoxy-alpha-D-glucose + 2 S-Adenosyl-L-methionine => dTDP-alpha-D-desosamine + 2 S-Adenosyl-homocysteine + 2 H+  (cytosol)
   Genes: ag:AAG13912

Arachidonic acid metabolism
1. Glutathione: 15-HPETE oxidoreductase, EC 1.11.1.9
   15(S)-HPETE + 2 GSH => Oxidized glutathione + 15(S)-HETE + H2O  (cytosol)
   Genes: saue:RSAU_001188 or sar:SAR2699
2. Glutathione: 5-HPETE oxidoreductase, EC 1.11.1.9
   5(S)-HPETE + 2 GSH => 5-HETE + H2O + Oxidized glutathione  (cytosol)
   Genes: saue:RSAU_001188 or sar:SAR2699

enterobacterial common antigen biosynthesis
1. Udp-N-Acetyl-D-Glucosamine:Undecaprenyl-Phosphate N-Acetyl-D-Glucosamine Phosphotransferase, EC 2.7.8.33
   UDP-N-acetylglucosamine + Undecaprenylphosphate <=> Undecaprenyl diphospho N-acetyl-glucosamine + UMP  (cytosol)
   Genes: sam:MW0709

Ether lipid metabolism
1. Plasmenylethanolamine ethanolamine phosphohydrolase, EC 3.1.4.3
   Plasmenylethanolamine + H2O <=> 1-Alkenyl-2-acylglycerol + H+ + Phosphoethanolamine  (cytosol)
   Genes: sac:SACOL2003
2. R07385, EC 3.1.4.4
   H2O + Plasmenylethanolamine <=> 2-Acyl-1-(1-alkenyl)-sn-glycero-3-phosphate + H+ + Aminoethanol  (cytosol)
   Genes: tbd:Tbd_1474

trehalose degradation I (low osmolarity)
1. R06113, EC 3.2.1.122, 3.2.1.93
   H2O + Trehalose 6-phosphate <=> beta-D-Glucose + beta-D-Glucose 6-phosphate  (cytosol)
   Genes: saue:RSAU_000409

unsaturated, even numbered fatty acid beta-oxidation
1. Atech2, EC 4.2.1.119, 4.2.1.17, 4.2.1.55
   3-Hydroxybutanoyl-CoA <=> H2O + Crotonyl-CoA  (cytosol)
   Genes: dex:HWD60_13890

Synthesis and degradation of ketone bodies
1. Hydroxymethylglutaryl Coa Synthase, Mitochondrial, EC 2.3.3.10, 4.1.3.5
   H2O + Acetyl-CoA + Acetoacetyl-CoA => HMG-CoA + CoA + H+  (cytosol)
   Genes: saue:RSAU_002386

Biosynthesis of ansamycins
1. 1-deoxy-1-imino-D-erythrose 4-phosphate synthase, EC 2.2.1.1
   Aminofructose 6-phosphate + ribose-5-phosphate <=> Iminoerythrose 4-phosphate + Sedoheptulose7-phosphate  (cytosol)
   Genes: apv:Apar_0129 or suu:M013TW_1290

Carbon fixation in photosynthetic organisms
1. Transketolase, Putative, EC 2.2.1.1
   D-fructose-6-phosphate + Glyceraldehyde3-phosphate <=> D-Xylulose5-phosphate + D-Erythrose4-phosphate  (cytosol)
   Genes: apv:Apar_0129 or suu:M013TW_1290
2. Sedoheptulose 1,7-Bisphosphate D-Glyceraldehyde-3-Phosphate-Lyase, EC 4.1.2.-, 4.1.2.13
   Glycerone-phosphate + D-Erythrose4-phosphate <=> Sedoheptulose 1,7-bisphosphate  (cytosol)
   Genes: saue:RSAU_002447 or sau:SA1927

fatty acid beta-oxidation II (peroxisome)
1. Acyl-Coa Oxidase, EC 1.3.3.6
   Hexanoyl-CoA + O2 => H2O2 + (2E)-Hexenoyl-CoA  (cytosol)
   Genes: csh:Closa_3930
2. acyl-CoA oxidase (hexadecanoyl-CoA), peroxisomal, EC 1.3.3.6
   O2 + Palmitoyl-CoA => H2O2 + (2E)-Hexadecenoyl-CoA  (cytosol)

Fluorobenzoate degradation
1. 5-fluoromuconolactone lactonohydrolase, EC 3.1.1.45
   5-Fluoromuconolactone + H2O <=> F- + 2 H+ + Maleylacetate  (cytosol)
   Genes: dpg:DESPIGER_0862
2. 4-fluoromuconolactone lactonohydrolase, EC 3.1.1.45
   4-Fluoromuconolactone + H2O <=> 2 H+ + F- + Maleylacetate  (cytosol)
   Genes: dpg:DESPIGER_0862

Toluene degradation
1. Dienelactone Hydrolase, EC 3.1.1.45
   2-Chloro-5-methyl-cis-dienelactone + H2O <=> 2-Chloro-5-methylmaleylacetate + H+  (cytosol)
   Genes: dpg:DESPIGER_0862
2. Dienelactone Hydrolase, EC 3.1.1.45
   3-Chloro-2-methylmaleylacetate + H+ => 3-Chloro-2-methyldienelactone + H2O  (cytosol)
   Genes: dpg:DESPIGER_0862

Lysine degradation
1. D-Lysine:2-oxocarboxylate aminotransferase, EC 2.6.1.21
   D-Lysine + 2-Oxo acid <=> 2-Oxo-6-aminocaproate + D-Amino acid  (cytosol)
   Genes: sac:SACOL1800

Steroid degradation
1. Androsta-1,4-Diene-3,17-Dione,Nadh:Oxygen Oxidoreductase (9Alpha-Hydroxylating), EC 1.14.13.142
   1,4-Androstadiene-3,17-dione + NADH + O2 + H+ => 9alpha-Hydroxyandrosta-1,4-diene-3,17-dione + H2O + NAD  (cytosol)
   Genes: nca:Noca_2520

Geraniol degradation
1. 3-methylcrotonyl-CoA:acetyl-CoA C-acyltransferase, EC 2.3.1.-, 2.3.1.16
   5-Methyl-3-oxo-4-hexenoyl-CoA + CoA <=> Acetyl-CoA + Dimethylacryloyl-CoA  (cytosol)
   Genes: saue:RSAU_000176
2. 7-methyl-3-oxo-6-octenoyl-CoA:acetyl-CoA C-acyltransferase, EC 2.3.1.-, 2.3.1.16
   7-Methyl-3-oxo-6-octenoyl-CoA + CoA <=> 5-Methylhex-4-enoyl-CoA + Acetyl-CoA  (cytosol)
   Genes: saue:RSAU_000176

Ethylbenzene degradation
1. R05506, EC 2.3.1.-, 2.3.1.16
   Benzoyl acetyl-CoA + CoA <=> Benzoyl-CoA + Acetyl-CoA  (cytosol)
   Genes: saue:RSAU_000176

4-hydroxyphenylacetate degradation
1. 4-Hydroxy-2-Oxo-Heptandioate Succinate Semialdehyde-Lyase (Pyruvate-Forming), EC 4.1.2.-, 4.1.2.52
   4-Hydroxy-2-ketopimelate <=> Pyruvate + 4-Oxobutanoate  (cytosol)
   Genes: pol:Bpro_4781

Sphingolipid metabolism
1. Sulfatide sulfohydrolase, EC 3.1.6.1, 3.1.6.8
   Sulfatide + H2O <=> Cerebroside + Sulfate + H+  (cytosol)
   Genes: vir:X953_15095
2. Acylneuraminyl hydrolase, EC 3.2.1.18
   Cerebroside + 5-acetamido-3,5-dideoxy-D-glycero-beta-D-galacto-non-2-ulopyranosonate <=> GM4 + H2O  (cytosol)
   Genes: smb:smi_0601

Steroid hormone biosynthesis
1. Estrone 3-sulfate sulfohydrolase, EC 3.1.6.1, 3.1.6.2
   Estrone 3-sulfate + H2O => Estrone + Sulfate + H+  (cytosol)
   Genes: vir:X953_15095

Phosphonate and phosphinate metabolism
1. acetyl-CoA:demethylphosphinothricin N-acetyltransferase, EC 2.3.1.-, 2.3.1.183
   Demethylphosphinothricin + Acetyl-CoA <=> N-Adpt + CoA + H+  (cytosol)
   Genes: strc:AA958_19955

Steroid biosynthesis
1. Farnesyl-diphosphate:farnesyl-diphosphate farnesyltransferase, EC 2.5.1.-, 2.5.1.103, 2.5.1.21
   2 Farnesyldiphosphate => PPi + H+ + Presqualene diphosphate  (cytosol)
   Genes: saue:RSAU_002403

thiazole biosynthesis III (eukaryotes)
1. Rxnqt-4300.C
   NAD + Glycine + L-Cysteine => 2-carboxylate-4-methyl-5-beta-(ethyl adenosine 5-diphosphate) thiazole + 3 H2O + L-Alanine + Nicotinamide  (cytosol)
2. Rxnqt-4301.C
   H2O + 2-carboxylate-4-methyl-5-beta-(ethyl adenosine 5-diphosphate) thiazole => CO2 + AMP + H+ + 4-Methyl-5--2-phosphoethyl-thiazole  (cytosol)

poly(ribitol phosphate) wall teichoic acid biosynthesis I (B. subtilis)
1. Udp-N-Acetyl-D-Mannosamine:N-Acetyl-Beta-D-Glucosaminyldiphosphoundecaprenol Beta-1,4-N-Acetylmannosaminyltransferase, EC 2.4.1.187
   Undecaprenyl diphospho N-acetyl-glucosamine + UDP-N-acetyl-D-mannosamine => N-Acetyl-beta-D-mannosaminyl-1,4-N-acetyl-D- glucosaminyldiphosphoundecaprenol + UDP  (cytosol)

L-lysine biosynthesis I
1. L-Aspartate-4-Semialdehyde Hydro-Lyase (Adding Pyruvate And Cyclizing), EC 4.2.1.52
   Pyruvate + L-Aspartate4-semialdehyde => Dihydrodipicolinate + 2 H2O + H+  (cytosol)

superpathway of fatty acid biosynthesis II (plant)
1. Trans Hexadecenoyl-[Acp] Reductase, EC 1.3.1.9
   Palmitoyl-ACP + NAD => NADH + H+ + (2E)-Hexadecenoyl-[acp]  (cytosol)

rubber biosynthesis
1. Farnesyl Diphosphate:Isopentenyl Diphosphate Farnesyl Cistransferase, EC 2.5.1.-
   Isopentenyldiphosphate + Farnesyldiphosphate => trans,trans,cis-Geranylgeranyl diphosphate + PPi + H+  (cytosol)

iron reduction and absorption
1. RXN-9458.ce
   2 Fe2+ [extracellular] => 2 Fe2+ [cytosol]

C4 photosynthetic carbon assimilation cycle, NAD-ME type
1. L-aspartate transport via diffusion (extracellular to periplasm)
   L-Aspartate [extracellular] => L-Aspartate [cytosol]
2. L-alanine transport via diffusion (extracellular to periplasm)
   L-Alanine [extracellular] => L-Alanine [cytosol]